2-deoxy-D-glucose 6-phosphate degradation in an organism or community that the file does not name
Subsystem of GCA_036503815.1 (dienerlab/2026_strain_course), a genome-scale metabolic model of an organism or community that the file does not name. It holds 6 reactions and 5 genes.

reaction | equation | compartment | EC | gene rule | PMID
beta-D-Glucose:oxygen 1-oxidoreductase | O2 + beta-D-Glucose → H2O2 + Gluconolactone | cytosol | 1.1.3.4 | - | -
2-Dehydro-3-deoxy-D-gluconate:NAD+ 5-oxidoreductase | NAD + 2-keto-3-deoxygluconate ⇌ H+ + NADH + 2,5-Diketo-3-deoxy-D-gluconate | cytosol | 1.1.1.125 | AP027764_1_1013 or AP027764_1_3997 or AP027764_1_941 | -
D-Fructose 1,6-bisphosphate phosphohydrolase | H2O + D-fructose-1,6-bisphosphate → Phosphate + D-fructose-1-phosphate | cytosol | 3.1.3.68 | AP027764_1_2149 or AP027764_1_3432 | -
rxn12188 | H2O + D-fructose-1-phosphate → Phosphate + D-Fructose | cytosol | 3.1.3.68 | AP027764_1_2149 or AP027764_1_3432 | -
2-Deoxy-D-glucose 6-phosphate phosphohydrolase | H2O + 2-Deoxy-D-glucose 6-phosphate → Phosphate + H+ + 2-Deoxy-D-glucose | cytosol | 3.1.3.68 | AP027764_1_2149 or AP027764_1_3432 | -
2-deoxy-D-gluconate 3-dehydrogenase | NAD + 2-Deoxy-D-gluconate ⇌ H+ + NADH + 3-Dehydro-2-deoxy-D-gluconate | cytosol | 1.1.1.125 | AP027764_1_1013 or AP027764_1_3997 or AP027764_1_941 | -

Genes: AP027764_1_1013, AP027764_1_3997, AP027764_1_941, AP027764_1_2149, AP027764_1_3432